Path2Models BMID000000141987: Tetracycline biosynthesis
Organism: Acinetobacter calcoaceticus (strain PHEA-2)
1 reaction and 5 genes.
The model assigns no subsystems; reactions are grouped by the KEGG pathway of their KEGG reaction, so a group may be only a fragment of its pathway. Arrows are two-way because the pipeline did not curate directions.

- H(+) + malonyl-CoA(5-) + ADP + phosphate <=> acetyl-CoA(4-) + ATP + bicarbonate in the intracellular. Acetyl-CoA:carbon-dioxide ligase (ADP-forming) (EC 6.4.1.2), encoded by accB [BDGL_001506] or accC [BDGL_001507] or accD [BDGL_002329] or accA [BDGL_003515] or bccA [BDGL_000602]. KEGG R00742.

Genes: accB, accC, accD, accA, bccA